Pathway: Microbial metabolism in diverse environments - Paenibacillus sp. FSL P4-0081 (part 2 of 2)
KEGG pathway paen01120
Organism: Paenibacillus sp. FSL P4-0081 (Prokaryotes > Bacteria > Bacilli > Paenibacillus)
Genes are placed on KEGG's reference pathway by orthology. The organism may not use every step.

[Further reactions]
  5-Aminolevulinate <=> Porphobilinogen. 2 5-Aminolevulinate <=> Porphobilinogen + 2 H2O (R00036, EC 4.2.1.24). Catalysed by porphobilinogen synthase: P40081_30315.
  Porphobilinogen <=> Hydroxymethylbilane. 4 Porphobilinogen + H2O <=> Hydroxymethylbilane + 4 Ammonia (R00084, EC 2.5.1.61). Catalysed by hydroxymethylbilane synthase: P40081_30325.
  Hydroxymethylbilane <=> Uroporphyrinogen III. Hydroxymethylbilane <=> Uroporphyrinogen III + H2O (R03165, EC 4.2.1.75). Catalysed by uroporphyrinogen-III synthase: P40081_35425; uroporphyrinogen III methyltransferase / synthase: P40081_30320.
  Uroporphyrinogen III <=> Precorrin 2. 2 S-Adenosyl-L-methionine + Uroporphyrinogen III <=> 2 S-Adenosyl-L-homocysteine + Precorrin 2 (R03194, EC 2.1.1.107). Catalysed by uroporphyrin-III C-methyltransferase: P40081_18100; uroporphyrinogen III methyltransferase / synthase: P40081_30320.
  3-Phospho-D-glycerate <=> 3-Phosphonooxypyruvate. 3-Phospho-D-glycerate + NAD+ <=> 3-Phosphonooxypyruvate + NADH + H+ (R01513, EC 1.1.1.95). Catalysed by D-3-phosphoglycerate dehydrogenase / 2-oxoglutarate reductase: P40081_23860.
  Glycerone phosphate <=> Methylglyoxal. Glycerone phosphate <=> Methylglyoxal + Orthophosphate (R01016, EC 4.2.3.3). Catalysed by methylglyoxal synthase: P40081_23545.
  D-Fructose 6-phosphate <=> D-Erythrose 4-phosphate. D-Fructose 6-phosphate + Orthophosphate <=> Acetyl phosphate + D-Erythrose 4-phosphate + H2O (R00761, EC 4.1.2.22). Catalysed by xylulose-5-phosphate/fructose-6-phosphate phosphoketolase: P40081_01300.
  D-Ribose 5-phosphate <=> 5-Phospho-alpha-D-ribose 1-diphosphate. ATP + D-Ribose 5-phosphate <=> AMP + 5-Phospho-alpha-D-ribose 1-diphosphate (R01049, EC 2.7.6.1). Catalysed by ribose-phosphate pyrophosphokinase: P40081_00205, P40081_00805.
  L-Serine <=> O-Acetyl-L-serine. L-Serine + Acetyl-CoA <=> O-Acetyl-L-serine + CoA (R00586, EC 2.3.1.30). Catalysed by serine O-acetyltransferase: P40081_34290.
  Hydrogen sulfide + O-Acetyl-L-serine <=> Acetate + L-Cysteine. O-Acetyl-L-serine + Hydrogen sulfide <=> L-Cysteine + Acetate (R00897, EC 2.5.1.47). Catalysed by cysteine synthase: P40081_00345, P40081_14465.
  L-Serine <=> 5,10-Methylenetetrahydromethanopterin. L-Serine + 5,6,7,8-Tetrahydromethanopterin <=> 5,10-Methylenetetrahydromethanopterin + Glycine + H2O (R09099, EC 2.1.2.1). Catalysed by glycine hydroxymethyltransferase: P40081_35135.
  2-Phospho-D-glycerate <=> 3-Phospho-D-glycerate (R01518, EC 5.4.2.11, 5.4.2.12). Catalysed by 2,3-bisphosphoglycerate-dependent phosphoglycerate mutase: P40081_04505, P40081_06680, gpmA (P40081_31330); 2,3-bisphosphoglycerate-independent phosphoglycerate mutase: P40081_00915; 2,3-bisphosphoglycerate-dependent phosphoglycerate mutase: P40081_06455, P40081_13790, P40081_21395.
  alpha-D-Glucose 6-phosphate <=> beta-D-Fructose 6-phosphate (R02740, EC 5.3.1.9). Catalysed by glucose-6-phosphate isomerase: P40081_07300.
  4-Hydroxybenzoate <=> Phenol. 4-Hydroxybenzoate <=> Phenol + CO2 (R01238, EC 4.1.1.61). Catalysed by flavin prenyltransferase: P40081_23710, P40081_32555; 4-hydroxybenzoate decarboxylase subunit C: P40081_31705.
  2,3-Dihydroxytoluene <=> 2-Hydroxy-6-keto-2,4-heptadienoate. 2,3-Dihydroxytoluene + Oxygen <=> 2-Hydroxy-6-keto-2,4-heptadienoate (R04089, EC 1.13.11.2). Catalysed by catechol 2,3-dioxygenase: P40081_14695.
  S-(Hydroxymethyl)glutathione <=> S-Formylglutathione. S-(Hydroxymethyl)glutathione + NAD+ <=> S-Formylglutathione + NADH + H+ (R06983, EC 1.1.1.284). Catalysed by S-(hydroxymethyl)glutathione dehydrogenase / alcohol dehydrogenase: P40081_20080, P40081_21210.
  D-Gluconic acid <=> 6-Phospho-D-gluconate. ATP + D-Gluconic acid <=> ADP + 6-Phospho-D-gluconate (R01737, EC 2.7.1.12). Catalysed by gluconokinase: P40081_00755.
  2-Dehydro-3-deoxy-D-gluconate <=> (4S)-4,6-Dihydroxy-2,5-dioxohexanoate. 2-Dehydro-3-deoxy-D-gluconate + NAD+ <=> (4S)-4,6-Dihydroxy-2,5-dioxohexanoate + NADH + H+ (R01542, EC 1.1.1.127). Catalysed by 2-dehydro-3-deoxy-D-gluconate 5-dehydrogenase: P40081_21365.
  L-Aspartate 4-semialdehyde <=> (2S,4S)-4-Hydroxy-2,3,4,5-tetrahydrodipicolinate. L-Aspartate 4-semialdehyde + Pyruvate <=> (2S,4S)-4-Hydroxy-2,3,4,5-tetrahydrodipicolinate + H2O (R10147, EC 4.3.3.7). Catalysed by 4-hydroxy-tetrahydrodipicolinate synthase: P40081_21440, P40081_21590, P40081_26755, P40081_32225.
  5-Hydroxyisourate <=> 5-Hydroxy-2-oxo-4-ureido-2,5-dihydro-1H-imidazole-5-carboxylate. 5-Hydroxyisourate + H2O <=> 5-Hydroxy-2-oxo-4-ureido-2,5-dihydro-1H-imidazole-5-carboxylate (R06601, EC 3.5.2.17). Catalysed by 5-hydroxyisourate hydrolase: P40081_08045.
  (S)-Allantoin <=> Allantoate. (S)-Allantoin + H2O <=> Allantoate (R02425, EC 3.5.2.5). Catalysed by allantoinase: P40081_08050, P40081_32690.
  Ammonia <=> L-Glutamine. ATP + L-Glutamate + Ammonia <=> ADP + Orthophosphate + L-Glutamine (R00253, EC 6.3.1.2). Catalysed by glutamine synthetase: P40081_10420, P40081_20750.
  Allantoate <=> (S)-Ureidoglycine. Allantoate + H2O <=> (S)-Ureidoglycine + Ammonia + CO2 (R02423, EC 3.5.3.9). Catalysed by allantoate deiminase: P40081_08055.
  Urate <=> 5-Hydroxyisourate. Urate + NADH + H+ + Oxygen <=> 5-Hydroxyisourate + NAD+ + H2O (R09514, EC 1.14.13.113). Catalysed by FAD-dependent urate hydroxylase: P40081_11915.
  Acrylic acid <=> Acrylamide. Acrylic acid + Ammonia <=> Acrylamide + H2O (R05551, EC 3.5.1.4). Catalysed by amidase: P40081_05320, P40081_08000, P40081_08400, P40081_09495, P40081_16605.
  3'-Phosphoadenylyl sulfate <=> Adenylyl sulfate. 3'-Phosphoadenylyl sulfate + H2O <=> Adenylyl sulfate + Orthophosphate (R00508, EC 3.1.3.7). Catalysed by bifunctional oligoribonuclease and PAP phosphatase NrnA: P40081_21650.
  O-Succinyl-L-homoserine + Hydrogen sulfide <=> L-Homocysteine + Succinate (R01288, EC 2.5.1.48). Catalysed by cystathionine gamma-synthase: P40081_10315.
  Nitrogen <=> Ammonia. 16 ATP + Nitrogen + 8 Reduced ferredoxin + 8 H+ + 16 H2O <=> 16 Orthophosphate + 16 ADP + 8 Oxidized ferredoxin + 2 Ammonia + Hydrogen (R05185, EC 1.18.6.1). Catalysed by nitrogenase molybdenum-iron protein alpha chain: P40081_30950; nitrogenase iron protein NifH: nifH; nitrogenase molybdenum-iron protein beta chain: P40081_30945.
  Thiosulfate <=> Sulfite. Thiosulfate + Cyanide ion <=> Sulfite + Thiocyanate (R01931, EC 2.8.1.1). Catalysed by thiosulfate/3-mercaptopyruvate sulfurtransferase: P40081_16965.
  Parapyruvate <=> Pyruvate. Parapyruvate <=> 2 Pyruvate (R00008, EC 4.1.3.17). Catalysed by 4-hydroxy-4-methyl-2-oxoglutarate aldolase: P40081_11745.
  D-Glucose 1-phosphate <=> UDP-glucose. UTP + D-Glucose 1-phosphate <=> Diphosphate + UDP-glucose (R00289, EC 2.7.7.9). Catalysed by UTP--glucose-1-phosphate uridylyltransferase: P40081_05770, P40081_34520.
  UDP-glucose <=> UDP-glucuronate. UDP-glucose + H2O + 2 NAD+ <=> UDP-glucuronate + 2 NADH + 2 H+ (R00286, EC 1.1.1.22). Catalysed by UDPglucose 6-dehydrogenase: P40081_05825.
  4-Carboxy-4-hydroxy-2-oxoadipate <=> Pyruvate + Oxaloacetate. 4-Carboxy-4-hydroxy-2-oxoadipate <=> Oxaloacetate + Pyruvate (R00350, EC 4.1.3.17). Catalysed by 4-hydroxy-4-methyl-2-oxoglutarate aldolase: P40081_11745.
  Ethanol <=> Acetaldehyde. Ethanol + NADP+ <=> Acetaldehyde + NADPH + H+ (R00746, EC 1.1.1.2). Catalysed by alcohol dehydrogenase (NADP+): P40081_08520.
  Ethanol <=> Acetaldehyde. Ethanol + NAD+ <=> Acetaldehyde + NADH + H+ (R00754, EC 1.1.1.1). Catalysed by S-(hydroxymethyl)glutathione dehydrogenase / alcohol dehydrogenase: P40081_20080, P40081_21210; acetaldehyde dehydrogenase / alcohol dehydrogenase: P40081_24790.
  D-Fructose 1-phosphate <=> Glycerone phosphate. D-Fructose 1-phosphate <=> Glycerone phosphate + D-Glyceraldehyde (R02568, EC 4.1.2.13). Catalysed by fructose-bisphosphate aldolase, class I: P40081_11785; fructose-bisphosphate aldolase, class II: P40081_00595, P40081_32850.
  alpha-D-Glucose <=> beta-D-Glucose (R01602, EC 5.1.3.3). Catalysed by aldose 1-epimerase: P40081_16055, P40081_31795.
  beta-D-Glucose <=> beta-D-Glucose 6-phosphate. ATP + beta-D-Glucose <=> ADP + beta-D-Glucose 6-phosphate (R01600, EC 2.7.1.2). Catalysed by glucokinase: P40081_00840, P40081_06570, P40081_17385.
  alpha-D-Glucose <=> alpha-D-Glucose 6-phosphate. ATP + alpha-D-Glucose <=> ADP + alpha-D-Glucose 6-phosphate (R01786, EC 2.7.1.2). Catalysed by glucokinase: P40081_00840, P40081_06570, P40081_17385.
  D-Glucose 1-phosphate <=> alpha-D-Glucose 6-phosphate (R00959, EC 5.4.2.2). Catalysed by phosphoglucomutase: P40081_35020.
  Butanal <=> Butanoyl-CoA. Butanal + CoA + NAD+ <=> Butanoyl-CoA + NADH + H+ (R01172, EC 1.2.1.10). Catalysed by acetaldehyde dehydrogenase / alcohol dehydrogenase: P40081_24790.
  Butanoyl-CoA <=> Crotonoyl-CoA. Butanoyl-CoA + NAD+ <=> Crotonoyl-CoA + NADH + H+ (R01171, EC 1.3.1.44). Catalysed by enoyl-[acyl-carrier protein] reductase / trans-2-enoyl-CoA reductase (NAD+): P40081_16545, P40081_29950.
  myo-Inositol <=> 2,4,6/3,5-Pentahydroxycyclohexanone. myo-Inositol + NAD+ <=> 2,4,6/3,5-Pentahydroxycyclohexanone + NADH + H+ (R01183, EC 1.1.1.18). Catalysed by myo-inositol 2-dehydrogenase / D-chiro-inositol 1-dehydrogenase: P40081_11740, P40081_35515.
  D-Glucuronate <=> D-Fructuronate (R01482, EC 5.3.1.12). Catalysed by glucuronate isomerase: P40081_17790, P40081_25150.
  L-Homoserine <=> O-Phospho-L-homoserine. ATP + L-Homoserine <=> ADP + O-Phospho-L-homoserine (R01771, EC 2.7.1.39). Catalysed by homoserine kinase: P40081_30110; homoserine kinase type II: P40081_36935.
  O-Phospho-L-homoserine <=> L-Threonine. O-Phospho-L-homoserine + H2O <=> L-Threonine + Orthophosphate (R01466, EC 4.2.3.1). Catalysed by threonine synthase: P40081_05075.
  L-Homoserine <=> L-Aspartate 4-semialdehyde. L-Homoserine + NAD+ <=> L-Aspartate 4-semialdehyde + NADH + H+ (R01773, EC 1.1.1.3). Catalysed by homoserine dehydrogenase: P40081_30115.
  L-Homoserine <=> L-Aspartate 4-semialdehyde. L-Homoserine + NADP+ <=> L-Aspartate 4-semialdehyde + NADPH + H+ (R01775, EC 1.1.1.3). Catalysed by homoserine dehydrogenase: P40081_30115.
  L-Homoserine <=> O-Succinyl-L-homoserine. Succinyl-CoA + L-Homoserine <=> CoA + O-Succinyl-L-homoserine (R01777, EC 2.3.1.46). Catalysed by homoserine O-succinyltransferase/O-acetyltransferase: P40081_10310.
  Pectin <=> Pectate. Pectin + n H2O <=> n Methanol + Pectate (R02362, EC 3.1.1.11). Catalysed by pectinesterase: P40081_10625, P40081_25130.
  Pectate <=> 4-(4-Deoxy-alpha-D-gluc-4-enuronosyl)-D-galacturonate. Pectate <=> 4-(4-Deoxy-alpha-D-gluc-4-enuronosyl)-D-galacturonate + Pectate (R02361, EC 4.2.2.2). Catalysed by pectate lyase C: P40081_26185.
  L-Rhamnose <=> L-Rhamnulose (R02437, EC 5.3.1.14). Catalysed by L-rhamnose isomerase: P40081_21085.
  L-Rhamnulose <=> L-Rhamnulose 1-phosphate. ATP + L-Rhamnulose <=> ADP + L-Rhamnulose 1-phosphate (R03014, EC 2.7.1.5). Catalysed by rhamnulokinase: P40081_21090, P40081_25175.
  L-Rhamnulose 1-phosphate <=> (S)-Lactaldehyde + Glycerone phosphate. L-Rhamnulose 1-phosphate <=> Glycerone phosphate + (S)-Lactaldehyde (R02263, EC 4.1.2.19). Catalysed by rhamnulose-1-phosphate aldolase: P40081_21080.
  (S)-Lactaldehyde <=> (S)-Lactate. (S)-Lactaldehyde + NAD+ + H2O <=> (S)-Lactate + NADH + H+ (R01446, EC 1.2.1.22). Catalysed by lactaldehyde dehydrogenase / glycolaldehyde dehydrogenase: P40081_18520.
  (S)-Lactate <=> Pyruvate. (S)-Lactate + NAD+ <=> Pyruvate + NADH + H+ (R00703, EC 1.1.1.27). Catalysed by L-lactate dehydrogenase: ldh (P40081_02530), P40081_20220.
  D-Mannonate <=> D-Fructuronate. D-Mannonate + NAD+ <=> D-Fructuronate + NADH + H+ (R02454, EC 1.1.1.57). Catalysed by fructuronate reductase: P40081_25560.
  (4R,7R)-4-Isopropenyl-7-methyl-2-oxo-oxepanone <=> (3R)-6-Hydroxy-3-isopropenyl-heptanoate. (4R,7R)-4-Isopropenyl-7-methyl-2-oxo-oxepanone + H2O <=> (3R)-6-Hydroxy-3-isopropenyl-heptanoate (R06390, EC 3.1.1.83). Catalysed by epsilon-lactone hydrolase: P40081_17585.
  epsilon-Caprolactone <=> 6-Hydroxyhexanoic acid. epsilon-Caprolactone + H2O <=> 6-Hydroxyhexanoic acid (R03751, EC 3.1.1.83). Catalysed by epsilon-lactone hydrolase: P40081_17585.
  N-Succinyl-LL-2,6-diaminoheptanedioate <=> LL-2,6-Diaminoheptanedioate. N-Succinyl-LL-2,6-diaminoheptanedioate + H2O <=> Succinate + LL-2,6-Diaminoheptanedioate (R02734, EC 3.5.1.18). Catalysed by succinyl-diaminopimelate desuccinylase: P40081_12355, P40081_24235.
  LL-2,6-Diaminoheptanedioate <=> meso-2,6-Diaminoheptanedioate (R02735, EC 5.1.1.7). Catalysed by diaminopimelate epimerase: P40081_15870.
  meso-2,6-Diaminoheptanedioate <=> L-Lysine. meso-2,6-Diaminoheptanedioate <=> L-Lysine + CO2 (R00451, EC 4.1.1.20). Catalysed by diaminopimelate decarboxylase: P40081_24030, P40081_27180.
  L-Fucose <=> L-Fuculose (R03163, EC 5.3.1.25, 5.3.1.3). Catalysed by L-fucose/D-arabinose isomerase: fucI (P40081_25180).
  L-Fuculose 1-phosphate <=> (S)-Lactaldehyde + Glycerone phosphate. L-Fuculose 1-phosphate <=> Glycerone phosphate + (S)-Lactaldehyde (R02262, EC 4.1.2.17). Catalysed by L-fuculose-phosphate aldolase: P40081_25170.
  D-Fructose <=> D-Fructose 1-phosphate. Protein N(pi)-phospho-L-histidine + D-Fructose <=> Protein histidine + D-Fructose 1-phosphate (R03232, EC 2.7.1.202). Catalysed by fructose PTS system EIIBC or EIIC component: P40081_25035.
  2-Carboxy-2,5-dihydro-5-oxofuran-2-acetate <=> 2-Oxo-2,3-dihydrofuran-5-acetate. 2-Carboxy-2,5-dihydro-5-oxofuran-2-acetate <=> 2-Oxo-2,3-dihydrofuran-5-acetate + CO2 (R03470, EC 4.1.1.44). Catalysed by 4-carboxymuconolactone decarboxylase: P40081_18555, P40081_23885.
  O-Phospho-L-serine <=> 3-Phosphonooxypyruvate. O-Phospho-L-serine + 2-Oxoglutarate <=> 3-Phosphonooxypyruvate + L-Glutamate (R04173, EC 2.6.1.52). Catalysed by phosphoserine aminotransferase: P40081_10435.
  2,3,4,5-Tetrahydrodipicolinate <=> (2S,4S)-4-Hydroxy-2,3,4,5-tetrahydrodipicolinate. 2,3,4,5-Tetrahydrodipicolinate + NAD+ + H2O <=> (2S,4S)-4-Hydroxy-2,3,4,5-tetrahydrodipicolinate + NADH + H+ (R04198, EC 1.17.1.8). Catalysed by 4-hydroxy-tetrahydrodipicolinate reductase: P40081_23550.
  2,3,4,5-Tetrahydrodipicolinate <=> (2S,4S)-4-Hydroxy-2,3,4,5-tetrahydrodipicolinate. 2,3,4,5-Tetrahydrodipicolinate + NADP+ + H2O <=> (2S,4S)-4-Hydroxy-2,3,4,5-tetrahydrodipicolinate + NADPH + H+ (R04199, EC 1.17.1.8). Catalysed by 4-hydroxy-tetrahydrodipicolinate reductase: P40081_23550.
  N-Succinyl-LL-2,6-diaminoheptanedioate <=> N-Succinyl-2-L-amino-6-oxoheptanedioate. N-Succinyl-LL-2,6-diaminoheptanedioate + 2-Oxoglutarate <=> N-Succinyl-2-L-amino-6-oxoheptanedioate + L-Glutamate (R04475, EC 2.6.1.17). Catalysed by acetylornithine/N-succinyldiaminopimelate aminotransferase: P40081_34815.
  3-Sulfocatechol <=> 2-Hydroxymuconate. 3-Sulfocatechol + Oxygen + H2O <=> 2-Hydroxymuconate + Sulfite (R07795, EC 1.13.11.2). Catalysed by catechol 2,3-dioxygenase: P40081_14695.
  Chloroacetaldehyde <=> Chloroacetic acid. Chloroacetaldehyde + NAD+ + H2O <=> Chloroacetic acid + NADH + H+ (R05286, EC 1.2.1.3). Catalysed by aldehyde dehydrogenase (NAD+): P40081_18440, P40081_35935.
  Chloroacetic acid <=> Glycolate. Chloroacetic acid + H2O <=> Glycolate + Hydrochloric acid (R05287, EC 3.8.1.2). Catalysed by 2-haloacid dehalogenase: P40081_05630.
  trans-3-Chloro-2-propene-1-ol <=> trans-3-Chloroallyl aldehyde. trans-3-Chloro-2-propene-1-ol + NAD+ <=> trans-3-Chloroallyl aldehyde + NADH + H+ (R05233, EC 1.1.1.1). Catalysed by S-(hydroxymethyl)glutathione dehydrogenase / alcohol dehydrogenase: P40081_20080, P40081_21210; acetaldehyde dehydrogenase / alcohol dehydrogenase: P40081_24790.
  trans-3-Chloroallyl aldehyde <=> trans-3-Chloroacrylic acid. trans-3-Chloroallyl aldehyde + H2O <=> trans-3-Chloroacrylic acid + 2 H+ (R05237, EC 1.2.1.3). Catalysed by aldehyde dehydrogenase (NAD+): P40081_18440, P40081_35935.
  cis-3-Chloro-2-propene-1-ol <=> cis-3-Chloroallyl aldehyde. cis-3-Chloro-2-propene-1-ol + NAD+ <=> cis-3-Chloroallyl aldehyde + NADH + H+ (R05234, EC 1.1.1.1). Catalysed by S-(hydroxymethyl)glutathione dehydrogenase / alcohol dehydrogenase: P40081_20080, P40081_21210; acetaldehyde dehydrogenase / alcohol dehydrogenase: P40081_24790.
  cis-3-Chloroallyl aldehyde <=> cis-3-Chloroacrylic acid. cis-3-Chloroallyl aldehyde + H2O <=> cis-3-Chloroacrylic acid + 2 H+ (R05238, EC 1.2.1.3). Catalysed by aldehyde dehydrogenase (NAD+): P40081_18440, P40081_35935.
  3-Vinylcatechol <=> 2-Hydroxy-6-oxoocta-2,4,7-trienoate. 3-Vinylcatechol + Oxygen <=> 2-Hydroxy-6-oxoocta-2,4,7-trienoate (R05404, EC 1.13.11.2). Catalysed by catechol 2,3-dioxygenase: P40081_14695.
  4-Chlorocatechol <=> 5-Chloro-2-hydroxymuconic semialdehyde. 4-Chlorocatechol + Oxygen <=> 5-Chloro-2-hydroxymuconic semialdehyde (R05406, EC 1.13.11.2). Catalysed by catechol 2,3-dioxygenase: P40081_14695.
  Lactoyl-CoA <=> (S)-Lactate. Lactoyl-CoA + Acetate <=> (S)-Lactate + Acetyl-CoA (R05508, EC 2.8.3.1). Catalysed by propionate CoA-transferase: P40081_26860.
  Cyanuric acid <=> 1-Carboxybiuret. Cyanuric acid + H2O <=> 1-Carboxybiuret (R12332, EC 3.5.2.15). Catalysed by cyanuric acid amidohydrolase: P40081_35880.
  Urea-1-carboxylate <=> CO2. Urea-1-carboxylate + H2O <=> 2 CO2 + 2 Ammonia (R00005, EC 3.5.1.54). Catalysed by allophanate hydrolase: P40081_35865.
  Biuret <=> Urea-1-carboxylate. Biuret + H2O <=> Urea-1-carboxylate + Ammonia (R05563, EC 3.5.1.84). Catalysed by biuret amidohydrolase: P40081_35900.
  D-Mannonate <=> 2-Dehydro-3-deoxy-D-gluconate. D-Mannonate <=> 2-Dehydro-3-deoxy-D-gluconate + H2O (R05606, EC 4.2.1.8). Catalysed by mannonate dehydratase: P40081_25555.
  (4S,7R)-4-Isopropenyl-7-methyl-2-oxo-oxepanone <=> (3S)-6-Hydroxy-3-isopropenyl-heptanoate. (4S,7R)-4-Isopropenyl-7-methyl-2-oxo-oxepanone + H2O <=> (3S)-6-Hydroxy-3-isopropenyl-heptanoate (R06392, EC 3.1.1.83). Catalysed by epsilon-lactone hydrolase: P40081_17585.
  1-Hydroxymethylnaphthalene <=> 1-Naphthaldehyde. 1-Hydroxymethylnaphthalene + NAD+ <=> 1-Naphthaldehyde + NADH + H+ (R06917, EC 1.1.1.1). Catalysed by S-(hydroxymethyl)glutathione dehydrogenase / alcohol dehydrogenase: P40081_20080, P40081_21210; acetaldehyde dehydrogenase / alcohol dehydrogenase: P40081_24790.
  (2-Naphthyl)methanol <=> 2-Naphthaldehyde. (2-Naphthyl)methanol + NAD+ <=> 2-Naphthaldehyde + NADH + H+ (R06927, EC 1.1.1.1). Catalysed by S-(hydroxymethyl)glutathione dehydrogenase / alcohol dehydrogenase: P40081_20080, P40081_21210; acetaldehyde dehydrogenase / alcohol dehydrogenase: P40081_24790.
  2-Phenylacetamide <=> Phenylacetic acid. 2-Phenylacetamide + H2O <=> Phenylacetic acid + Ammonia (R02540, EC 3.5.1.4). Catalysed by amidase: P40081_05320, P40081_08000, P40081_08400, P40081_09495, P40081_16605.
  3-Hydroxy-5-oxohexanoate <=> 3-Hydroxy-5-oxohexanoyl-CoA. 3-Hydroxy-5-oxohexanoate + Acetyl-CoA <=> 3-Hydroxy-5-oxohexanoyl-CoA + Acetate (R07832, EC 2.8.3.8). Catalysed by acetate CoA/acetoacetate CoA-transferase alpha subunit: P40081_25265; acetate CoA/acetoacetate CoA-transferase beta subunit: P40081_25260.
  Benzamide <=> Benzoate. Benzamide + H2O <=> Benzoate + Ammonia (R05590, EC 3.5.1.4). Catalysed by amidase: P40081_05320, P40081_08000, P40081_08400, P40081_09495, P40081_16605.
  Trinitrotoluene <=> 4-Hydroxylamino-2,6-dinitrotoluene. Trinitrotoluene + 2 NADPH + 2 H+ <=> 4-Hydroxylamino-2,6-dinitrotoluene + 2 NADP+ + H2O (R08014, EC 1.-.-.-). Catalysed by N-ethylmaleimide reductase: P40081_08480.
  2,4-Diamino-6-nitrotoluene <=> 2,4-Diamino-6-hydroxylaminotoluene (R08034, EC 1.2.7.1). Catalysed by pyruvate ferredoxin oxidoreductase alpha subunit: P40081_21025; pyruvate ferredoxin oxidoreductase gamma subunit: P40081_21030.
  Trinitrotoluene <=> 4-Hydroxylamino-2,6-dinitrotoluene. Trinitrotoluene + 2 NADH + 2 H+ <=> 4-Hydroxylamino-2,6-dinitrotoluene + 2 NAD+ + H2O (R08017, EC 1.-.-.-). Catalysed by N-ethylmaleimide reductase: P40081_08480.
  Trinitrotoluene <=> 2-Hydroxylamino-4,6-dinitrotoluene. Trinitrotoluene + 2 NADH + 2 H+ <=> 2-Hydroxylamino-4,6-dinitrotoluene + 2 NAD+ + H2O (R08042, EC 1.-.-.-). Catalysed by N-ethylmaleimide reductase: P40081_08480.
  L-Fucono-1,5-lactone <=> L-Fuconate. L-Fucono-1,5-lactone + H2O <=> L-Fuconate (R10689, EC 3.1.1.120). Catalysed by L-fucono-1,5-lactonase: P40081_13380.
  Gallate <=> 1,2,3-Trihydroxybenzene. Gallate <=> 1,2,3-Trihydroxybenzene + CO2 (R03247, EC 4.1.1.59). Catalysed by gallate decarboxylase subunit D: P40081_20365.
  1D-chiro-Inositol <=> 1-Keto-D-chiro-inositol. 1D-chiro-Inositol + NAD+ <=> 1-Keto-D-chiro-inositol + NADH + H+ (R09951, EC 1.1.1.369). Catalysed by myo-inositol 2-dehydrogenase / D-chiro-inositol 1-dehydrogenase: P40081_11740, P40081_35515.
  scyllo-Inositol <=> 2,4,6/3,5-Pentahydroxycyclohexanone. scyllo-Inositol + NADP+ <=> 2,4,6/3,5-Pentahydroxycyclohexanone + NADPH + H+ (R09954, EC 1.1.1.-). Catalysed by scyllo-inositol 2-dehydrogenase (NADP+): P40081_05100, P40081_18410.
  Methanesulfonic acid <=> Sulfite. Methanesulfonic acid + Reduced FMN + Oxygen <=> FMN + Sulfite + H2O + Formaldehyde (R10206, EC 1.14.14.34, 1.14.14.5). Catalysed by FMN reductase: P40081_02745.
  Oxamate <=> Ammonia + Oxalate. Oxamate + H2O <=> Oxalate + Ammonia (R11617, EC 3.5.1.126). Catalysed by oxamate amidohydrolase: P40081_07995.

[Other genes on the map]
  P40081_21355: 5-keto-4-deoxyuronate isomerase [K01815; EC 5.3.1.17]
  P40081_25165: fucose isomerase [K02431; EC 5.1.3.29]
  P40081_23755: ferredoxin [K04755]
  P40081_04565: cupin [K26933; EC 4.2.99.25]
  P40081_36055: cupin [K26933; EC 4.2.99.25]

[Modules complete in this genome]
  Formaldehyde assimilation, ribulose monophosphate pathway (M00345)
  Pentose phosphate pathway (Pentose phosphate cycle) (M00004)
  Pentose phosphate pathway, oxidative phase, glucose-6P => ribulose-5P (M00006)
  Pentose phosphate pathway, non-oxidative phase, fructose-6P => ribose-5P (M00007)
  Assimilatory sulfate reduction, sulfate => H2S (M00176)
  Galacturonate degradation, bacteria, galacturonate => pyruvate + glyceraldehyde-3P (M00631)
  Phosphate acetyltransferase-acetate kinase pathway, acetyl-CoA => acetate (M00579)
  Pentose phosphate pathway, archaea, fructose-6P => ribose-5P (M00580)
  CAM (Crassulacean acid metabolism), dark (M00168)
  Nitrogen fixation, nitrogen => ammonia (M00175)
